Metabolic pathways - Bradyrhizobium sp. 62B (part 3 of 5)
KEGG pathway bray01100
Organism: Bradyrhizobium sp. 62B (Prokaryotes > Bacteria > Alphaproteobacteria > Bradyrhizobium)
The steps and any description are KEGG's general ones. This genome's genes are matched to them by orthology.
Only part of this genome's gene assignments is listed here.

[KDO2-lipid A biosynthesis, Raetz pathway, LpxL-LpxM type (module M00060, partly present)]
4) UDP-2,3-bis(3-hydroxytetradecanoyl)glucosamine <=> Lipid X. UDP-2,3-bis(3-hydroxytetradecanoyl)glucosamine + H2O <=> UMP + Lipid X (R04549, EC 3.6.1.54). Catalysed by UDP-2,3-diacylglucosamine hydrolase: lpxI (ML401_14795).
5) UDP-2,3-bis(3-hydroxytetradecanoyl)glucosamine + Lipid X <=> Lipid A disaccharide. UDP-2,3-bis(3-hydroxytetradecanoyl)glucosamine + Lipid X <=> UDP + Lipid A disaccharide (R04606, EC 2.4.1.182). Catalysed by lipid-A-disaccharide synthase: lpxB (ML401_14800).
6) Lipid A disaccharide <=> 2,3,2'3'-Tetrakis(3-hydroxytetradecanoyl)-D-glucosaminyl-1,6-beta-D-glucosamine 1,4'-bisphosphate. ATP + Lipid A disaccharide <=> ADP + 2,3,2'3'-Tetrakis(3-hydroxytetradecanoyl)-D-glucosaminyl-1,6-beta-D-glucosamine 1,4'-bisphosphate (R04657, EC 2.7.1.130). Catalysed by tetraacyldisaccharide 4'-kinase: lpxK (ML401_04570).
7) 2,3,2'3'-Tetrakis(3-hydroxytetradecanoyl)-D-glucosaminyl-1,6-beta-D-glucosamine 1,4'-bisphosphate <=> 3-Deoxy-D-manno-octulosonyl-lipid IV(A). Reaction R04658.
8) 3-Deoxy-D-manno-octulosonyl-lipid IV(A) <=> KDO2-lipid IVA. Reaction R05074.
9) KDO2-lipid IVA <=> Lauroyl-KDO2-lipid IV(A). Reaction R05146.
10) Lauroyl-KDO2-lipid IV(A) <=> KDO2-lipid A. Reaction R05075.

[Adenine ribonucleotide degradation, AMP => Urate (module M00958, partly present)]
1) AMP <=> IMP. Reaction R00181.
2) IMP <=> Inosine. IMP + H2O <=> Inosine + Orthophosphate (R01126, EC 3.1.3.5). Catalysed by 5'/3'-nucleotidase: surE (ML401_15245).
3) From the substrate of step 1: AMP <=> Adenosine. AMP + H2O <=> Adenosine + Orthophosphate (R00183, EC 3.1.3.5). Catalysed by 5'/3'-nucleotidase: surE.
4) Adenosine <=> Inosine. Adenosine + H2O <=> Inosine + Ammonia (R01560, EC 3.5.4.4). Catalysed by purine-nucleoside/S-methyl-5'-thioadenosine phosphorylase / adenosine deaminase: pgeF (ML401_04865).
5) Inosine <=> Hypoxanthine. Inosine + Orthophosphate <=> Hypoxanthine + alpha-D-Ribose 1-phosphate (R01863, EC 2.4.2.1). Catalysed by purine-nucleoside/S-methyl-5'-thioadenosine phosphorylase / adenosine deaminase: pgeF.
6) Hypoxanthine <=> Xanthine. Hypoxanthine + NAD+ + H2O <=> Xanthine + NADH + H+ (R01768, EC 1.17.1.4). Catalysed by xanthine dehydrogenase YagS FAD-binding subunit: ML401_06035.
7) Xanthine <=> Urate. Xanthine + NAD+ + H2O <=> Urate + NADH + H+ (R02103, EC 1.17.1.4). Catalysed by xanthine dehydrogenase YagS FAD-binding subunit: ML401_06035.

[C5 isoprenoid biosynthesis, non-mevalonate pathway (module M00096, partly present)]
1) D-Glyceraldehyde 3-phosphate + Pyruvate <=> 1-Deoxy-D-xylulose 5-phosphate. Pyruvate + D-Glyceraldehyde 3-phosphate <=> 1-Deoxy-D-xylulose 5-phosphate + CO2 (R05636, EC 2.2.1.7). Catalysed by 1-deoxy-D-xylulose-5-phosphate synthase: dxs (ML401_08645).
2) 1-Deoxy-D-xylulose 5-phosphate <=> 2-C-Methyl-D-erythritol 4-phosphate. 2-C-Methyl-D-erythritol 4-phosphate + NADP+ <=> 1-Deoxy-D-xylulose 5-phosphate + NADPH + H+ (R05688, EC 1.1.1.267). Catalysed by 1-deoxy-D-xylulose-5-phosphate reductoisomerase: dxr (ML401_14760).
3) 2-C-Methyl-D-erythritol 4-phosphate <=> 4-(Cytidine 5'-diphospho)-2-C-methyl-D-erythritol. Reaction R05633.
4) 4-(Cytidine 5'-diphospho)-2-C-methyl-D-erythritol <=> 2-Phospho-4-(cytidine 5'-diphospho)-2-C-methyl-D-erythritol. Reaction R05634.
5) 2-Phospho-4-(cytidine 5'-diphospho)-2-C-methyl-D-erythritol <=> 2-C-Methyl-D-erythritol 2,4-cyclodiphosphate. Reaction R05637.
6) 2-C-Methyl-D-erythritol 2,4-cyclodiphosphate <=> 1-Hydroxy-2-methyl-2-butenyl 4-diphosphate. 2-C-Methyl-D-erythritol 2,4-cyclodiphosphate + 2 Reduced ferredoxin <=> 1-Hydroxy-2-methyl-2-butenyl 4-diphosphate + H2O + 2 Oxidized ferredoxin (R08689, EC 1.17.7.1). Catalysed by (E)-4-hydroxy-3-methylbut-2-enyl-diphosphate synthase: ispG (ML401_33390). Alternatively: 1-Hydroxy-2-methyl-2-butenyl 4-diphosphate + H2O + Oxidized flavodoxin <=> 2-C-Methyl-D-erythritol 2,4-cyclodiphosphate + Reduced flavodoxin (R10859, EC 1.17.7.3). Catalysed by (E)-4-hydroxy-3-methylbut-2-enyl-diphosphate synthase: ispG.
7) 1-Hydroxy-2-methyl-2-butenyl 4-diphosphate <=> Isopentenyl diphosphate. 1-Hydroxy-2-methyl-2-butenyl 4-diphosphate + 2 Reduced ferredoxin + 2 H+ <=> Isopentenyl diphosphate + 2 Oxidized ferredoxin + H2O (R05884, EC 1.17.7.4). Catalysed by 4-hydroxy-3-methylbut-2-en-1-yl diphosphate reductase: ispH (ML401_10345), ispH (ML401_31260).
8) Isopentenyl diphosphate <=> Dimethylallyl diphosphate. Reaction R01123.

[Methylcitrate cycle (module M00982, partly present)]
1) Oxaloacetate + Propanoyl-CoA <=> 2-Methylcitrate. Reaction R00931.
2) 2-Methylcitrate <=> 2-Methyl-trans-aconitate. Reaction R11263.
3) 2-Methyl-trans-aconitate <=> (Z)-But-2-ene-1,2,3-tricarboxylate. Reaction R11264.
4) (Z)-But-2-ene-1,2,3-tricarboxylate <=> (2S,3R)-3-Hydroxybutane-1,2,3-tricarboxylate. (2S,3R)-3-Hydroxybutane-1,2,3-tricarboxylate <=> (Z)-But-2-ene-1,2,3-tricarboxylate + H2O (R04425, EC 4.2.1.99). Catalysed by aconitate hydratase A / 2-methylisocitrate dehydratase: acnA.
5) (2S,3R)-3-Hydroxybutane-1,2,3-tricarboxylate <=> Succinate. (2S,3R)-3-Hydroxybutane-1,2,3-tricarboxylate <=> Pyruvate + Succinate (R00409, EC 4.1.3.30). Catalysed by isocitrate/methylisocitrate lyase: ML401_07510.
6) Succinate <=> Fumarate. Reaction R02164 (sdhA, sdhC, sdhD), as in step 5 of module M00011.
7) Fumarate <=> (S)-Malate. Reaction R01082 (fumC), as in step 6 of module M00011.
8) (S)-Malate <=> Oxaloacetate. Reaction R00342 (mdh), as in step 6 of module M00012.

[Deoxyribonucleotide biosynthesis, ADP/GDP/CDP/UDP => dATP/dGTP/dCTP/dUTP (module M00053, partly present)]
1) ADP <=> dADP. Reaction R02017.
2) dADP <=> dATP. ATP + dADP <=> ADP + dATP (R01137, EC 2.7.4.6). Catalysed by nucleoside-diphosphate kinase: ndk.
3) New starting compound: GDP <=> dGDP. Reaction R02019.
4) dGDP <=> dGTP. ATP + dGDP <=> ADP + dGTP (R01857, EC 2.7.4.6). Catalysed by nucleoside-diphosphate kinase: ndk.
5) New starting compound: CDP <=> dCDP. Reaction R02024.
6) dCDP <=> dCTP. ATP + dCDP <=> ADP + dCTP (R02326, EC 2.7.4.6). Catalysed by nucleoside-diphosphate kinase: ndk.
7) New starting compound: UDP <=> dUDP. Reaction R02018.
8) dUDP <=> dUTP. ATP + dUDP <=> ADP + dUTP (R02331, EC 2.7.4.6). Catalysed by nucleoside-diphosphate kinase: ndk.

[Leucine degradation, leucine => acetoacetate + acetyl-CoA (module M00036, partly present)]
1) L-Leucine <=> 4-Methyl-2-oxopentanoate. L-Leucine + 2-Oxoglutarate <=> 4-Methyl-2-oxopentanoate + L-Glutamate (R01090, EC 2.6.1.42). Catalysed by branched-chain amino acid aminotransferase: ML401_01870.
2) 4-Methyl-2-oxopentanoate + Enzyme N6-(lipoyl)lysine => [Dihydrolipoyllysine-residue (2-methylpropanoyl)transferase] S-(3-methylbutanoyl)dihydrolipoyllysine. Reaction R07601 then R07602.
3) [Dihydrolipoyllysine-residue (2-methylpropanoyl)transferase] S-(3-methylbutanoyl)dihydrolipoyllysine <=> 3-Methylbutanoyl-CoA + Enzyme N6-(dihydrolipoyl)lysine. Reaction R04097.
4) Enzyme N6-(dihydrolipoyl)lysine <=> Enzyme N6-(lipoyl)lysine. Reaction R07618 (lpdA), as in step 3 of module M00011.
5) From the product of step 3: 3-Methylbutanoyl-CoA <=> 3-Methylcrotonyl-CoA. 3-Methylbutanoyl-CoA + FAD <=> 3-Methylcrotonyl-CoA + FADH2 (R04095, EC 1.3.8.7). Catalysed by acyl-CoA dehydrogenase: ML401_05625, ML401_12565, ML401_27950, ML401_33135, ML401_38060.
6) 3-Methylcrotonyl-CoA <=> 3-Methylglutaconyl-CoA. Reaction R04138.
7) 3-Methylglutaconyl-CoA <=> (S)-3-Hydroxy-3-methylglutaryl-CoA. (S)-3-Hydroxy-3-methylglutaryl-CoA <=> 3-Methylglutaconyl-CoA + H2O (R02085, EC 4.2.1.18). Catalysed by methylglutaconyl-CoA hydratase: ML401_02450.
8) (S)-3-Hydroxy-3-methylglutaryl-CoA <=> Acetoacetate. Reaction R01360.

[Tyrosine degradation, tyrosine => homogentisate (module M00044, partly present)]
1) L-Tyrosine <=> 3-(4-Hydroxyphenyl)pyruvate. L-Tyrosine + 2-Oxoglutarate <=> 3-(4-Hydroxyphenyl)pyruvate + L-Glutamate (R00734, EC 2.6.1.1, 2.6.1.9). Catalysed by aspartate aminotransferase: ML401_05050; histidinol-phosphate aminotransferase: hisC.
2) 3-(4-Hydroxyphenyl)pyruvate <=> Homogentisate. Reaction R02521.
3) Homogentisate <=> 4-Maleylacetoacetate. Homogentisate + Oxygen <=> 4-Maleylacetoacetate (R02519, EC 1.13.11.5). Catalysed by homogentisate 1,2-dioxygenase: hmgA (ML401_01500).
4) 4-Maleylacetoacetate <=> 4-Fumarylacetoacetate (R03181, EC 5.2.1.2). Catalysed by maleylacetoacetate isomerase: maiA (ML401_02490).
5) 4-Fumarylacetoacetate <=> Acetoacetate + Fumarate. Acetoacetate + Fumarate <=> 4-Fumarylacetoacetate + H2O (R01364, EC 3.7.1.2). Catalysed by fumarylacetoacetase: fahA (ML401_01505).

[Pyrimidine deoxyribonucleotide biosynthesis, UDP => dTTP (module M00938, partly present)]
1) UDP <=> dUDP. Reaction R02018.
2) dUDP <=> dUTP. Reaction R02331 (ndk), as in step 8 of module M00053.
3) dUTP <=> dUMP. dUTP + H2O <=> dUMP + Diphosphate (R02100, EC 3.6.1.23). Catalysed by dUTP diphosphatase: dut (ML401_34200).
4) dUMP <=> dTMP. Reaction R02101 or R06613.
5) dTMP <=> dTDP. ATP + dTMP <=> ADP + dTDP (R02094, EC 2.7.4.9). Catalysed by dTMP kinase: tmk (ML401_16180).
6) dTDP <=> dTTP. ATP + dTDP <=> ADP + dTTP (R02093, EC 2.7.4.6). Catalysed by nucleoside-diphosphate kinase: ndk.

[Proline metabolism (module M00972, partly present)]
1) L-Ornithine <=> L-Glutamate 5-semialdehyde. L-Ornithine + 2-Oxoglutarate <=> L-Glutamate 5-semialdehyde + L-Glutamate (R00667, EC 2.6.1.13). Catalysed by ornithine--oxo-acid transaminase: hpnO (ML401_10360).
2) L-Glutamate 5-semialdehyde <=> (S)-1-Pyrroline-5-carboxylate. L-Glutamate 5-semialdehyde <=> (S)-1-Pyrroline-5-carboxylate + H2O (R03314). Non-enzymatic.
3) (S)-1-Pyrroline-5-carboxylate <=> L-Proline. L-Proline + NAD+ <=> (S)-1-Pyrroline-5-carboxylate + NADH + H+ (R01248, EC 1.5.1.2). Catalysed by pyrroline-5-carboxylate reductase: proC. Alternatively: Reaction R01251 (proC), as in step 4 of module M00015.
4) L-Proline <=> (S)-1-Pyrroline-5-carboxylate. Reaction R01253 (putA), as in step 1 of module M00970.

[Guanine ribonucleotide degradation, GMP => Urate (module M00959, partly present)]
1) GMP <=> Guanosine. GMP + H2O <=> Guanosine + Orthophosphate (R01227, EC 3.1.3.5). Catalysed by 5'/3'-nucleotidase: surE.
2) Guanosine <=> Guanine. Guanosine + Orthophosphate <=> Guanine + alpha-D-Ribose 1-phosphate (R02147, EC 2.4.2.1). Catalysed by purine-nucleoside/S-methyl-5'-thioadenosine phosphorylase / adenosine deaminase: pgeF.
3) Guanine <=> Xanthine. Guanine + H2O <=> Xanthine + Ammonia (R01676, EC 3.5.4.3). Catalysed by guanine deaminase: guaD (ML401_12685).
4) Xanthine <=> Urate. Reaction R02103 (ML401_06035), as in step 7 of module M00958.

[Guanine ribonucleotide biosynthesis, IMP => GDP,GTP (module M00050, partly present)]
1) IMP <=> Xanthosine 5'-phosphate. IMP + NAD+ + H2O <=> Xanthosine 5'-phosphate + NADH + H+ (R01130, EC 1.1.1.205). Catalysed by IMP dehydrogenase: guaB (ML401_13125).
2) Xanthosine 5'-phosphate <=> GMP. Reaction R01230 or R01231.
3) GMP <=> GDP. ATP + GMP <=> ADP + GDP (R00332, EC 2.7.4.8). Catalysed by guanylate kinase: gmk (ML401_18445).
4) GDP <=> GTP. ATP + GDP <=> ADP + GTP (R00330, EC 2.7.4.6). Catalysed by nucleoside-diphosphate kinase: ndk.

[Pyrimidine ribonucleotide biosynthesis, UMP => UDP/UTP,CDP/CTP (module M00052, partly present)]
1) UMP <=> UDP. ATP + UMP <=> ADP + UDP (R00158, EC 2.7.4.22). Catalysed by uridylate kinase: pyrH (ML401_14740).
2) UDP <=> UTP. ATP + UDP <=> ADP + UTP (R00156, EC 2.7.4.6). Catalysed by nucleoside-diphosphate kinase: ndk.
3) UTP <=> CTP. Reaction R00571 or R00573.
4) CTP <=> CDP. ATP + CDP <=> ADP + CTP (R00570, EC 2.7.4.6). Catalysed by nucleoside-diphosphate kinase: ndk.

[C1-unit interconversion, prokaryotes (module M00140, partly present)]
1) Tetrahydrofolate <=> 5,10-Methylenetetrahydrofolate. Reaction R00945 (glyA), as in step 1 of module M00346.
2) 5,10-Methylenetetrahydrofolate <=> 5,10-Methenyltetrahydrofolate. 5,10-Methylenetetrahydrofolate + NADP+ <=> 5,10-Methenyltetrahydrofolate + NADPH (R01220, EC 1.5.1.5). Catalysed by methylenetetrahydrofolate dehydrogenase (NADP+) / methenyltetrahydrofolate cyclohydrolase: folD (ML401_00450).
3) 5,10-Methenyltetrahydrofolate <=> 10-Formyltetrahydrofolate. 5,10-Methenyltetrahydrofolate + H2O <=> 10-Formyltetrahydrofolate + H+ (R01655, EC 3.5.4.9). Catalysed by methylenetetrahydrofolate dehydrogenase (NADP+) / methenyltetrahydrofolate cyclohydrolase: folD.
4) 10-Formyltetrahydrofolate <=> Tetrahydrofolate. Reaction R00943.

[Histidine degradation, histidine => N-formiminoglutamate => glutamate (module M00045, partly present)]
1) L-Histidine <=> Urocanate. L-Histidine <=> Urocanate + Ammonia (R01168, EC 4.3.1.3). Catalysed by histidine ammonia-lyase: hutH (ML401_25225).
2) Urocanate <=> 4-Imidazolone-5-propanoate. 4-Imidazolone-5-propanoate <=> Urocanate + H2O (R02914, EC 4.2.1.49). Catalysed by urocanate hydratase: hutU (ML401_25220).
3) 4-Imidazolone-5-propanoate <=> N-Formimino-L-glutamate. 4-Imidazolone-5-propanoate + H2O <=> N-Formimino-L-glutamate (R02288, EC 3.5.2.7). Catalysed by imidazolonepropionase: hutI (ML401_25230).
4) N-Formimino-L-glutamate <=> N-Formyl-L-glutamate. Reaction R02286.
5) N-Formyl-L-glutamate <=> L-Glutamate. Reaction R00525.

[Thiamine biosynthesis, archaea, AIR (+ NAD+) => TMP/TPP (module M00896, partly present)]
1) Glycine + NAD+ <=> ADP-5-ethyl-4-methylthiazole-2-carboxylate. Reaction R12026.
2) ADP-5-ethyl-4-methylthiazole-2-carboxylate <=> 2-(2-Carboxy-4-methylthiazol-5-yl)ethyl phosphate. Reaction R10711.
3) New starting compound: Aminoimidazole ribotide <=> 4-Amino-2-methyl-5-(phosphooxymethyl)pyrimidine. Aminoimidazole ribotide + S-Adenosyl-L-methionine <=> 4-Amino-2-methyl-5-(phosphooxymethyl)pyrimidine + 5'-Deoxyadenosine + L-Methionine + Formate + CO (R03472, EC 4.1.99.17). Catalysed by phosphomethylpyrimidine synthase: thiC (ML401_27230).
4) 4-Amino-2-methyl-5-(phosphooxymethyl)pyrimidine <=> 4-Amino-5-hydroxymethyl-2-methylpyrimidine diphosphate. ATP + 4-Amino-2-methyl-5-(phosphooxymethyl)pyrimidine <=> ADP + 4-Amino-5-hydroxymethyl-2-methylpyrimidine diphosphate (R04509, EC 2.7.4.7). Catalysed by hydroxymethylpyrimidine/phosphomethylpyrimidine kinase: thiD (ML401_22735).
5) 4-Amino-5-hydroxymethyl-2-methylpyrimidine diphosphate + 2-(2-Carboxy-4-methylthiazol-5-yl)ethyl phosphate <=> Thiamin monophosphate. Reaction R10712.
6) Thiamin monophosphate <=> Thiamin diphosphate. ATP + Thiamin monophosphate <=> ADP + Thiamin diphosphate (R00617, EC 2.7.4.16). Catalysed by thiamine-monophosphate kinase: thiL (ML401_13970).

[C10-C20 isoprenoid biosynthesis, bacteria (module M00364, partly present)]
1) Dimethylallyl diphosphate + Isopentenyl diphosphate <=> Geranyl diphosphate. Dimethylallyl diphosphate + Isopentenyl diphosphate <=> Diphosphate + Geranyl diphosphate (R01658, EC 2.5.1.1). Catalysed by farnesyl diphosphate synthase: ML401_33340.
2) Geranyl diphosphate + Isopentenyl diphosphate <=> trans,trans-Farnesyl diphosphate. Geranyl diphosphate + Isopentenyl diphosphate <=> Diphosphate + trans,trans-Farnesyl diphosphate (R02003, EC 2.5.1.10). Catalysed by farnesyl diphosphate synthase: ML401_33340.
3) trans,trans-Farnesyl diphosphate + Isopentenyl diphosphate <=> Geranylgeranyl diphosphate. Reaction R02061.

[Methionine degradation (module M00035, partly present)]
1) L-Methionine <=> S-Adenosyl-L-methionine. Orthophosphate + Diphosphate + S-Adenosyl-L-methionine <=> ATP + L-Methionine + H2O (R00177, EC 2.5.1.6). Catalysed by S-adenosylmethionine synthetase: metK (ML401_22920).
2) S-Adenosyl-L-methionine <=> S-Adenosyl-L-homocysteine. Reaction R04858.
3) S-Adenosyl-L-homocysteine <=> L-Homocysteine. S-Adenosyl-L-homocysteine + H2O <=> Adenosine + L-Homocysteine (R00192, EC 3.13.2.1). Catalysed by adenosylhomocysteinase: ahcY (ML401_22915).
4) L-Serine + L-Homocysteine <=> L-Cystathionine. Reaction R01290.

[CMP-Leg5Ac7Ac biosynthesis, UDP-BacNAc4NAc => CMP-Leg5Ac7Ac (module M01011, partly present)]
1) UDP-N,N'-diacetylbacillosamine <=> 2,4-Diacetamido-2,4,6-trideoxy-D-mannopyranose. UDP-N,N'-diacetylbacillosamine + H2O <=> UDP + 2,4-Diacetamido-2,4,6-trideoxy-D-mannopyranose (R10187, EC 3.2.1.184). Catalysed by GDP/UDP-N,N'-diacetylbacillosamine 2-epimerase (hydrolysing): neuC (ML401_23085).
2) 2,4-Diacetamido-2,4,6-trideoxy-D-mannopyranose <=> N,N'-Diacetyllegionaminate. 2,4-Diacetamido-2,4,6-trideoxy-D-mannopyranose + Phosphoenolpyruvate + H2O <=> N,N'-Diacetyllegionaminate + Orthophosphate (R10304, EC 2.5.1.101). Catalysed by N,N'-diacetyllegionaminate synthase: neuB (ML401_23090).
3) N,N'-Diacetyllegionaminate <=> CMP-N,N'-diacetyllegionaminate. Reaction R10182.

[Further reactions]
* Acetyl-CoA <=> Malonyl-CoA. ATP + Acetyl-CoA + HCO3- <=> ADP + Orthophosphate + Malonyl-CoA (R00742, EC 6.4.1.2). Catalysed by acetyl-CoA carboxylase, biotin carboxylase subunit: accC (ML401_17470), accC (ML401_35985); acetyl-CoA carboxylase carboxyl transferase subunit alpha: ML401_02125; acetyl-CoA carboxylase carboxyl transferase subunit beta: accD (ML401_34255).
* 3-Hydroxypropionyl-CoA <=> Propenoyl-CoA. 3-Hydroxypropionyl-CoA <=> Propenoyl-CoA + H2O (R03045, EC 4.2.1.17). Catalysed by 3-hydroxyacyl-CoA dehydrogenase / enoyl-CoA hydratase / 3-hydroxybutyryl-CoA epimerase: ML401_07375.
* (S)-Methylmalonyl-CoA <=> (R)-Methylmalonyl-CoA. (R)-Methylmalonyl-CoA <=> (S)-Methylmalonyl-CoA (R02765, EC 5.1.99.1). Catalysed by methylmalonyl-CoA/ethylmalonyl-CoA epimerase: mce (ML401_14535).
* Propanoyl-CoA <=> L-erythro-3-Methylmalyl-CoA. Propanoyl-CoA + Glyoxylate <=> L-erythro-3-Methylmalyl-CoA (R00934, EC 4.1.3.24). Catalysed by malyl-CoA/(S)-citramalyl-CoA lyase: ML401_05185.
* 3-Methylfumaryl-CoA <=> (3S)-Citramalyl-CoA. 3-Methylfumaryl-CoA + H2O <=> (3S)-Citramalyl-CoA (R09282, EC 4.2.1.153). Catalysed by 3-methylfumaryl-CoA hydratase: ML401_05750.
* (3S)-Citramalyl-CoA <=> Acetyl-CoA + Pyruvate (R00237, EC 4.1.3.25). Catalysed by malyl-CoA/(S)-citramalyl-CoA lyase: ML401_05185.
* Malonyl-CoA + Acyl-carrier protein <=> Malonyl-[acyl-carrier protein]. Malonyl-CoA + Acyl-carrier protein <=> CoA + Malonyl-[acyl-carrier protein] (R01626, EC 2.3.1.39). Catalysed by [acyl-carrier-protein] S-malonyltransferase: fabD (ML401_18475).
* Catechol <=> 2-Hydroxymuconate semialdehyde. Catechol + Oxygen <=> 2-Hydroxymuconate semialdehyde (R00816, EC 1.13.11.2). Catalysed by catechol 2,3-dioxygenase: ML401_05610, ML401_32940.
* 4-Methylcatechol <=> 2-Hydroxy-5-methyl-cis,cis-muconic semialdehyde. 4-Methylcatechol + Oxygen <=> 2-Hydroxy-5-methyl-cis,cis-muconic semialdehyde (R05295, EC 1.13.11.2). Catalysed by catechol 2,3-dioxygenase: ML401_05610, ML401_32940.
* 3-Oxo-OPC8-CoA <=> OPC6-CoA. OPC6-CoA + Acetyl-CoA <=> CoA + 3-Oxo-OPC8-CoA (R07891, EC 2.3.1.16). Catalysed by acetyl-CoA acyltransferase: ML401_30530.
* 3-Oxo-OPC6-CoA <=> OPC4-CoA. OPC4-CoA + Acetyl-CoA <=> CoA + 3-Oxo-OPC6-CoA (R07895, EC 2.3.1.16). Catalysed by acetyl-CoA acyltransferase: ML401_30530.
* 3-Oxo-OPC4-CoA <=> (+)-7-Isojasmonic acid CoA. (+)-7-Isojasmonic acid CoA + Acetyl-CoA <=> CoA + 3-Oxo-OPC4-CoA (R07899, EC 2.3.1.16). Catalysed by acetyl-CoA acyltransferase: ML401_30530.
* Acetoacetyl-CoA <=> (R)-3-Hydroxybutanoyl-CoA. (R)-3-Hydroxybutanoyl-CoA + NADP+ <=> Acetoacetyl-CoA + NADPH + H+ (R01977, EC 1.1.1.36). Catalysed by acetoacetyl-CoA reductase: phbB (ML401_01890).
* Crotonoyl-CoA <=> (2S)-Ethylmalonyl-CoA. (2S)-Ethylmalonyl-CoA + NADP+ <=> Crotonoyl-CoA + CO2 + NADPH + H+ (R09291, EC 1.3.1.85). Catalysed by crotonyl-CoA carboxylase/reductase: ccrA (ML401_37835).
* (2S)-Ethylmalonyl-CoA <=> (2R)-Ethylmalonyl-CoA (R09979, EC 5.1.99.1). Catalysed by methylmalonyl-CoA/ethylmalonyl-CoA epimerase: mce.
* 2-Oxoglutarate <=> L-Glutamate. L-Glutamate + NADP+ + H2O <=> 2-Oxoglutarate + Ammonia + NADPH + H+ (R00248, EC 1.4.1.13). Catalysed by glutamate synthase (NADPH) large chain: gltB (ML401_03940), gltB (ML401_38565).
* 7,8-Dihydroneopterin <=> 6-(Hydroxymethyl)-7,8-dihydropterin. 7,8-Dihydroneopterin <=> Glycolaldehyde + 6-(Hydroxymethyl)-7,8-dihydropterin (R03504, EC 4.1.2.25). Catalysed by 7,8-dihydroneopterin aldolase/epimerase/oxygenase: folB (ML401_10585).
* 6-(Hydroxymethyl)-7,8-dihydropterin <=> 6-Hydroxymethyl-7,8-dihydropterin diphosphate. ATP + 6-(Hydroxymethyl)-7,8-dihydropterin <=> AMP + 6-Hydroxymethyl-7,8-dihydropterin diphosphate (R03503, EC 2.7.6.3). Catalysed by 2-amino-4-hydroxy-6-hydroxymethyldihydropteridine diphosphokinase: folK (ML401_10580).
* 6-(Hydroxymethyl)-7,8-dihydropterin <=> Dihydropteroate. 6-(Hydroxymethyl)-7,8-dihydropterin + 4-Aminobenzoate <=> Dihydropteroate + H2O (R03066, EC 2.5.1.15). Catalysed by dihydropteroate synthase: folP (ML401_10590).
* 6-Hydroxymethyl-7,8-dihydropterin diphosphate <=> Dihydropteroate. 6-Hydroxymethyl-7,8-dihydropterin diphosphate + 4-Aminobenzoate <=> Diphosphate + Dihydropteroate (R03067, EC 2.5.1.15). Catalysed by dihydropteroate synthase: folP.
* 5-Methylthio-D-ribose <=> S-Methyl-5-thio-D-ribose 1-phosphate. ATP + 5-Methylthio-D-ribose <=> ADP + S-Methyl-5-thio-D-ribose 1-phosphate (R04143, EC 2.7.1.100). Catalysed by 5-methylthioribose kinase: mtnK (ML401_14550).
* 5'-Methylthioadenosine <=> S-Methyl-5-thio-D-ribose 1-phosphate. 5'-Methylthioadenosine + Orthophosphate <=> Adenine + S-Methyl-5-thio-D-ribose 1-phosphate (R01402, EC 2.4.2.28). Catalysed by purine-nucleoside/S-methyl-5'-thioadenosine phosphorylase / adenosine deaminase: pgeF.
* S-Methyl-5-thio-D-ribose 1-phosphate <=> S-Methyl-5-thio-D-ribulose 1-phosphate (R04420, EC 5.3.1.23). Catalysed by methylthioribose-1-phosphate isomerase: mtnA (ML401_33265).
* Cobalt-sirohydrochlorin <=> Cobalt-factor III. Cobalt-sirohydrochlorin + S-Adenosyl-L-methionine <=> Cobalt-factor III + S-Adenosyl-L-homocysteine (R05808, EC 2.1.1.151). Catalysed by precorrin-2/cobalt-factor-2 C20-methyltransferase: ML401_11685.
* Cobalt-factor III <=> Cobalt-precorrin 4. S-Adenosyl-L-methionine + Cobalt-factor III + Reduced acceptor <=> S-Adenosyl-L-homocysteine + Cobalt-precorrin 4 + Acceptor (R11580, EC 2.1.1.272). Catalysed by precorrin-3B C17-methyltransferase / cobalt-factor III methyltransferase: cobJ.
* Cobalt-precorrin 4 <=> Cobalt-precorrin 5A. Cobalt-precorrin 4 + S-Adenosyl-L-methionine <=> Cobalt-precorrin 5A + S-Adenosyl-L-homocysteine (R05810, EC 2.1.1.271). Catalysed by precorrin-4/cobalt-precorrin-4 C11-methyltransferase: cobM.
* Cobalt-dihydro-precorrin 6 <=> Cobalt-precorrin 7. Cobalt-dihydro-precorrin 6 + S-Adenosyl-L-methionine <=> Cobalt-precorrin 7 + S-Adenosyl-L-homocysteine + CO2 (R07774, EC 2.1.1.196). Catalysed by precorrin-6B C5,15-methyltransferase / cobalt-precorrin-6B C5,C15-methyltransferase: cbiE.
* Cobalt-precorrin 7 <=> Cobalt-precorrin 8. Cobalt-precorrin 7 + S-Adenosyl-L-methionine <=> Cobalt-precorrin 8 + S-Adenosyl-L-homocysteine (R07775, EC 2.1.1.289). Catalysed by precorrin-6B C5,15-methyltransferase / cobalt-precorrin-6B C5,C15-methyltransferase: cbiE.
* Phosphoenolpyruvate <=> Pyruvate. ATP + Pyruvate <=> ADP + Phosphoenolpyruvate (R00200, EC 2.7.1.40). Catalysed by pyruvate kinase: pyk (ML401_29545), pyk (ML401_36320).
* D-Ribulose 1,5-bisphosphate <=> 2-Phosphoglycolate + 3-Phospho-D-glycerate. D-Ribulose 1,5-bisphosphate + Oxygen <=> 3-Phospho-D-glycerate + 2-Phosphoglycolate (R03140, EC 4.1.1.39). Catalysed by ribulose-bisphosphate carboxylase small chain: ML401_08220.
* 2-Phosphoglycolate <=> Glycolate. 2-Phosphoglycolate + H2O <=> Glycolate + Orthophosphate (R01334, EC 3.1.3.18). Catalysed by phosphoglycolate phosphatase: ML401_15420.
* Glycolate + Oxygen <=> Glyoxylate + Hydrogen peroxide (R00475, EC 1.1.3.15). Catalysed by glycolate dehydrogenase FAD-linked subunit: ML401_04425; glycolate dehydrogenase iron-sulfur subunit: glcF (ML401_04440).
* Glyoxylate + L-Glutamate <=> 2-Oxoglutarate + Glycine. Glycine + 2-Oxoglutarate <=> Glyoxylate + L-Glutamate (R00372, EC 2.6.1.44). Catalysed by alanine-glyoxylate transaminase / serine-glyoxylate transaminase / serine-pyruvate transaminase: ML401_23230, ML401_23240.
* Glyoxylate <=> Glycine. L-Alanine + Glyoxylate <=> Pyruvate + Glycine (R00369, EC 2.6.1.44). Catalysed by alanine-glyoxylate transaminase / serine-glyoxylate transaminase / serine-pyruvate transaminase: ML401_23230, ML401_23240.
* Malonyl-[acp] methyl ester <=> 3-Ketoglutaryl-[acp] methyl ester. Malonyl-[acp] methyl ester + Malonyl-[acyl-carrier protein] <=> 3-Ketoglutaryl-[acp] methyl ester + CO2 + Acyl-carrier protein (R10115, EC 2.3.1.41). Catalysed by 3-oxoacyl-[acyl-carrier-protein] synthase I: fabB.
* Enoylglutaryl-[acp] methyl ester <=> Glutaryl-[acp] methyl ester. Enoylglutaryl-[acp] methyl ester + NADPH + H+ <=> Glutaryl-[acp] methyl ester + NADP+ (R10118, EC 1.3.1.10). Catalysed by enoyl-[acyl-carrier protein] reductase I: fabI.
* Glutaryl-[acp] methyl ester <=> 3-Ketopimeloyl-[acp] methyl ester. Glutaryl-[acp] methyl ester + Malonyl-[acyl-carrier protein] <=> 3-Ketopimeloyl-[acp] methyl ester + CO2 + Acyl-carrier protein (R10119, EC 2.3.1.41). Catalysed by 3-oxoacyl-[acyl-carrier-protein] synthase I: fabB.
* Enoylpimeloyl-[acp] methyl ester <=> Pimeloyl-[acyl-carrier protein] methyl ester. Enoylpimeloyl-[acp] methyl ester + NADPH + H+ <=> Pimeloyl-[acyl-carrier protein] methyl ester + NADP+ (R10122, EC 1.3.1.10). Catalysed by enoyl-[acyl-carrier protein] reductase I: fabI.
* GTP <=> 2,5-Diamino-6-(5-phospho-D-ribosylamino)pyrimidin-4(3H)-one. GTP + 4 H2O <=> Formate + 2,5-Diamino-6-(5-phospho-D-ribosylamino)pyrimidin-4(3H)-one + 2 Orthophosphate (R00425, EC 3.5.4.25). Catalysed by 3,4-dihydroxy 2-butanone 4-phosphate synthase / GTP cyclohydrolase II: ribB (ML401_08450).
* 2,5-Diamino-6-(5-phospho-D-ribosylamino)pyrimidin-4(3H)-one <=> 5-Amino-6-(5'-phosphoribosylamino)uracil. 2,5-Diamino-6-(5-phospho-D-ribosylamino)pyrimidin-4(3H)-one + H2O <=> 5-Amino-6-(5'-phosphoribosylamino)uracil + Ammonia (R03459, EC 3.5.4.26). Catalysed by diaminohydroxyphosphoribosylaminopyrimidine deaminase / 5-amino-6-(5-phosphoribosylamino)uracil reductase: ribD (ML401_13950).
* 5-Amino-6-(5'-phosphoribosylamino)uracil <=> 5-Amino-6-(5'-phospho-D-ribitylamino)uracil. 5-Amino-6-(5'-phospho-D-ribitylamino)uracil + NADP+ <=> 5-Amino-6-(5'-phosphoribosylamino)uracil + NADPH + H+ (R03458, EC 1.1.1.193). Catalysed by diaminohydroxyphosphoribosylaminopyrimidine deaminase / 5-amino-6-(5-phosphoribosylamino)uracil reductase: ribD.
* D-Ribulose 5-phosphate <=> L-3,4-Dihydroxybutan-2-one 4-phosphate. D-Ribulose 5-phosphate <=> L-3,4-Dihydroxybutan-2-one 4-phosphate + Formate (R07281, EC 4.1.99.12). Catalysed by 3,4-dihydroxy 2-butanone 4-phosphate synthase / GTP cyclohydrolase II: ribB.
* 1-Deoxy-D-xylulose 5-phosphate + Iminoglycine + Thiocarboxy-[sulfur-carrier protein] <=> 2-[(2R,5Z)-2-Carboxy-4-methylthiazol-5(2H)-ylidene]ethyl phosphate. 1-Deoxy-D-xylulose 5-phosphate + Iminoglycine + Thiocarboxy-[sulfur-carrier protein] <=> 2-[(2R,5Z)-2-Carboxy-4-methylthiazol-5(2H)-ylidene]ethyl phosphate + Sulfur-carrier protein + 2 H2O (R10247, EC 2.8.1.10). Catalysed by thiazole synthase: ML401_27220.
* Demethylmenaquinol <=> Menaquinol. Demethylmenaquinol + S-Adenosyl-L-methionine <=> Menaquinol + S-Adenosyl-L-homocysteine (R09736, EC 2.1.1.163). Catalysed by demethylmenaquinone methyltransferase / 2-methoxy-6-polyprenyl-1,4-benzoquinol methylase: ubiE (ML401_34185).
* 4-Hydroxybenzoate + all-trans-Polyprenyl diphosphate <=> 4-Hydroxy-3-polyprenylbenzoate. all-trans-Polyprenyl diphosphate + 4-Hydroxybenzoate <=> 4-Hydroxy-3-polyprenylbenzoate + Diphosphate (R05000, EC 2.5.1.39). Catalysed by 4-hydroxybenzoate polyprenyltransferase: ubiA (ML401_04535).
* 2-Polyprenyl-6-hydroxyphenol <=> 2-Polyprenyl-6-methoxyphenol. 2-Polyprenyl-6-hydroxyphenol + S-Adenosyl-L-methionine <=> 2-Polyprenyl-6-methoxyphenol + S-Adenosyl-L-homocysteine (R08769, EC 2.1.1.222). Catalysed by 2-polyprenyl-6-hydroxyphenyl methylase / 3-demethylubiquinone-9 3-methyltransferase: ubiG (ML401_01950).
* 2-Methoxy-6-all-trans-polyprenyl-1,4-benzoquinol <=> 5-Methoxy-2-methyl-3-(all-trans-polyprenyl)benzene-1,4-diol. S-Adenosyl-L-methionine + 2-Methoxy-6-all-trans-polyprenyl-1,4-benzoquinol <=> S-Adenosyl-L-homocysteine + 5-Methoxy-2-methyl-3-(all-trans-polyprenyl)benzene-1,4-diol (R09737, EC 2.1.1.201). Catalysed by demethylmenaquinone methyltransferase / 2-methoxy-6-polyprenyl-1,4-benzoquinol methylase: ubiE.
* 3-Demethylubiquinol <=> Ubiquinol. S-Adenosyl-L-methionine + 3-Demethylubiquinol <=> S-Adenosyl-L-homocysteine + Ubiquinol (R12657, EC 2.1.1.64). Catalysed by 2-polyprenyl-6-hydroxyphenyl methylase / 3-demethylubiquinone-9 3-methyltransferase: ubiG.
* D-Xylulose <=> D-Xylulose 5-phosphate. ATP + D-Xylulose <=> ADP + D-Xylulose 5-phosphate (R01639, EC 2.7.1.17). Catalysed by xylulokinase: xylB (ML401_11840), xylB (ML401_32415).
* L-Cystathionine <=> L-Homocysteine. L-Cystathionine + H2O <=> L-Homocysteine + Ammonia + Pyruvate (R01286, EC 4.4.1.13). Catalysed by cysteine-S-conjugate beta-lyase: metC (ML401_16605).
* L-Homocysteine <=> L-Methionine. 5-Methyltetrahydrofolate + L-Homocysteine <=> Tetrahydrofolate + L-Methionine (R00946, EC 2.1.1.13). Catalysed by 5-methyltetrahydrofolate--homocysteine methyltransferase: metH (ML401_30465).
* trans-Cinnamate <=> cis-3-(3-Carboxyethenyl)-3,5-cyclohexadiene-1,2-diol. trans-Cinnamate + Oxygen + NADH + H+ <=> cis-3-(3-Carboxyethenyl)-3,5-cyclohexadiene-1,2-diol + NAD+ (R06783, EC 1.14.12.19). Catalysed by 3-phenylpropionate/trans-cinnamate dioxygenase ferredoxin component: ML401_38200.
* Phenylacetic acid <=> Phenylacetyl-CoA. ATP + Phenylacetic acid + CoA <=> AMP + Diphosphate + Phenylacetyl-CoA (R02539, EC 6.2.1.30). Catalysed by phenylacetate-CoA ligase: paaK (ML401_09805).
* Phenylacetyl-CoA <=> 2-(1,2-Epoxy-1,2-dihydrophenyl)acetyl-CoA. Phenylacetyl-CoA + Oxygen + NADPH + H+ <=> 2-(1,2-Epoxy-1,2-dihydrophenyl)acetyl-CoA + H2O + NADP+ (R09838, EC 1.14.13.149). Catalysed by ring-1,2-phenylacetyl-CoA epoxidase subunit PaaA: paaA (ML401_09775); ring-1,2-phenylacetyl-CoA epoxidase subunit PaaB: paaB (ML401_09780); ring-1,2-phenylacetyl-CoA epoxidase subunit PaaC: paaC (ML401_09785); ring-1,2-phenylacetyl-CoA epoxidase subunit PaaD: paaD (ML401_09790); ring-1,2-phenylacetyl-CoA epoxidase subunit PaaE: paaE (ML401_09795).
* 5-Carboxy-2-pentenoyl-CoA <=> (3S)-3-Hydroxyadipyl-CoA. 5-Carboxy-2-pentenoyl-CoA + H2O <=> (3S)-3-Hydroxyadipyl-CoA (R06942, EC 4.2.1.17). Catalysed by 3-hydroxyacyl-CoA dehydrogenase / enoyl-CoA hydratase / 3-hydroxybutyryl-CoA epimerase: ML401_07375.
* (3S)-3-Hydroxyadipyl-CoA <=> 3-Oxoadipyl-CoA. (3S)-3-Hydroxyadipyl-CoA + NAD+ <=> 3-Oxoadipyl-CoA + NADH + H+ (R06941, EC 1.1.1.35). Catalysed by 3-hydroxyacyl-CoA dehydrogenase / enoyl-CoA hydratase / 3-hydroxybutyryl-CoA epimerase: ML401_07375.
* 3-Oxoadipyl-CoA <=> Succinyl-CoA. Succinyl-CoA + Acetyl-CoA <=> CoA + 3-Oxoadipyl-CoA (R00829, EC 2.3.1.16). Catalysed by acetyl-CoA acyltransferase: ML401_30530.
* Coproporphyrin III <=> Fe-coproporphyrin III. Fe-coproporphyrin III + 2 H+ <=> Coproporphyrin III + Fe2+ (R11329, EC 4.99.1.9). Catalysed by protoporphyrin/coproporphyrin ferrochelatase: hemH.
* L-Tryptophan <=> L-Formylkynurenine. L-Tryptophan + Oxygen <=> L-Formylkynurenine (R00678, EC 1.13.11.11). Catalysed by tryptophan 2,3-dioxygenase: kynA (ML401_18040).
* 3-Hydroxy-L-kynurenine <=> 3-Hydroxyanthranilate. 3-Hydroxy-L-kynurenine + H2O <=> 3-Hydroxyanthranilate + L-Alanine (R02668, EC 3.7.1.3). Catalysed by kynureninase: kynU (ML401_18035).
* Quinolinate <=> Nicotinate D-ribonucleotide. Nicotinate D-ribonucleotide + Diphosphate + CO2 <=> Quinolinate + 5-Phospho-alpha-D-ribose 1-diphosphate (R03348, EC 2.4.2.19). Catalysed by nicotinate-nucleotide pyrophosphorylase (carboxylating): nadC (ML401_07970).
* Oxaloacetate <=> L-Aspartate. L-Aspartate + 2-Oxoglutarate <=> Oxaloacetate + L-Glutamate (R00355, EC 2.6.1.1). Catalysed by aspartate aminotransferase: ML401_05050.
* Glycine <=> 5-Aminolevulinate. Succinyl-CoA + Glycine <=> 5-Aminolevulinate + CoA + CO2 (R00830, EC 2.3.1.37). Catalysed by 5-aminolevulinate synthase: hemA (ML401_03070).
* N-Acetyl-L-citrulline <=> L-Citrulline. N-Acetyl-L-citrulline + H2O <=> Acetate + L-Citrulline (R09107, EC 3.5.1.16). Catalysed by acetylornithine deacetylase: ML401_18050, ML401_27070.
* Anthraniloyl-CoA <=> 2-Methylquinolin-4-ol. Anthraniloyl-CoA + 2 Malonyl-CoA <=> 2-Methylquinolin-4-ol + 3 CO2 + 3 CoA (R12049, EC 2.3.1.-). Catalysed by acyl carrier protein: ML401_18465.
* Indoleglycerol phosphate <=> Indole. Indoleglycerol phosphate <=> Indole + D-Glyceraldehyde 3-phosphate (R02340, EC 4.2.1.20). Catalysed by tryptophan synthase alpha chain: trpA (ML401_34260).
* Nitrogen <=> Ammonia. 16 ATP + Nitrogen + 8 Reduced ferredoxin + 8 H+ + 16 H2O <=> 16 Orthophosphate + 16 ADP + 8 Oxidized ferredoxin + 2 Ammonia + Hydrogen (R05185, EC 1.18.6.1). Catalysed by nitrogenase molybdenum-iron protein alpha chain: nifD (ML401_37190); nitrogenase iron protein NifH: nifH (ML401_37115).
* 2-Dehydro-3-deoxy-D-arabino-heptonate 7-phosphate <=> 3-Dehydroquinate. 2-Dehydro-3-deoxy-D-arabino-heptonate 7-phosphate <=> 3-Dehydroquinate + Orthophosphate (R03083, EC 4.2.3.4). Catalysed by 3-dehydroquinate synthase: aroB (ML401_02145).
